Geraniol degradation in Chryseobacterium gallinarum
Subsystem of 1324352.13 (emmamglass/ProbioticsAndWomensHealth), a genome-scale metabolic model of Chryseobacterium gallinarum. It holds 3 reactions and 3 genes.
The model file names no subsystems; reactions are grouped by the subsystem or pathway that their identifiers have in BiGG, VMH, KEGG or MetaCyc, so a group may be only a fragment of its pathway.
The model names genes by KEGG entries, such as cgn:OK18_18095. These are probably homologs, not this organism's own genes.

1. 3-methylcrotonyl-CoA:acetyl-CoA C-acyltransferase (rxn07884_c), EC 2.3.1.-, 2.3.1.16
   5-Methyl-3-oxo-4-hexenoyl-CoA + CoA <=> Acetyl-CoA + Dimethylacryloyl-CoA  (cytosol)
   Genes: cgn:OK18_18095 or cgn:OK18_10940

2. 7-methyl-3-oxo-6-octenoyl-CoA:acetyl-CoA C-acyltransferase (rxn07880_c), EC 2.3.1.-, 2.3.1.16
   7-Methyl-3-oxo-6-octenoyl-CoA + CoA <=> 5-Methylhex-4-enoyl-CoA + Acetyl-CoA  (cytosol)
   Genes: cgn:OK18_18095 or cgn:OK18_10940

3. 3-Hydroxy-3-(4-Methylpent-3-En-1-Yl)Glutaryl-Coa Acetate-Lyase (7-Methyl-3-Oxooct-6-Enoyl-Coa-Forming) (rxn07879_c), EC 4.1.3.26, 4.1.3.4
   3-Hydroxy-3-(4-methylpent-3-en-1-yl)glutaryl-CoA <=> 7-Methyl-3-oxo-6-octenoyl-CoA + Acetate  (cytosol)
   Genes: cgn:OK18_08190